One carbon pool by folate in Helicobacter pylori Shi417
Subsystem of 1163739.3 (emmamglass/PATHGENN), a genome-scale metabolic model of Helicobacter pylori Shi417. It holds 4 reactions and 4 genes.
The model file names no subsystems; reactions are grouped by the subsystem or pathway that their identifiers have in BiGG, VMH, KEGG or MetaCyc, so a group may be only a fragment of its pathway.
Gene identifiers with a prefix, such as hhr:HPSH417_03685, appear to be sequence matches in KEGG and can belong to other species.

1. 5-Formyltetrahydrofolate Cyclo-Ligase (rxn32228_c), EC 6.3.3.2
   5-Formyltetrahydrofolate + ATP → 5-10-Methenyltetrahydrofolate + ADP + Phosphate  (cytosol)
   Genes: hhr:HPSH417_03685

2. Methenyltetrahydrofolate Cyclohydrolase (rxn35246_c), EC 3.5.4.9
   10-Formyltetrahydrofolate + H+ ⇌ H2O + 5-10-Methenyltetrahydrofolate  (cytosol)
   Genes: hhr:HPSH417_02770

3. Methylenetetrahydrofolate Dehydrogenase (Nadp+) (rxn32777_c), EC 1.5.1.5
   NADPH + 5-10-Methenyltetrahydrofolate ⇌ NADP + 5-10-Methylenetetrahydrofolate  (cytosol)
   Genes: hhr:HPSH417_02770

4. 10-Formyltetrahydrofolate:L-methionyl-tRNA N-formyltransferase (rxn30128_c), EC 2.1.2.9
   L-Methionyl-tRNA + 10-Formyltetrahydrofolate ⇌ N-Formylmethionyl-tRNA + H+ + Tetrahydrofolate  (cytosol)
   Genes: exm:U719_10860 or hhr:HPSH417_05415